Alternate Carbon Metabolism in Alicycliphilus denitrificans K601
Subsystem of KBase model GCF_000204645.1, a genome-scale metabolic model of Alicycliphilus denitrificans K601. It holds 4 reactions and 5 genes.
The model file names no subsystems; reactions are grouped by the subsystem or pathway that their identifiers have in BiGG, VMH, KEGG or MetaCyc, so a group may be only a fragment of its pathway.

1. Tricarballylate oxidase (rxn12500_c0)
   Ubiquinone-8 + tricarballylate ⇌ cis-Aconitate + Ubiquinol-8  (cytosol)
   Genes: ALIDE2_RS22985 and ALIDE2_RS22980

2. Glycolate oxidase (rxn08655_c0)
   Glycolate + Ubiquinone-8 ⇌ Glyoxalate + Ubiquinol-8  (cytosol)
   Genes: ALIDE2_RS02275 and ALIDE2_RS01150 and ALIDE2_RS01140

3. Glycolate oxidase (rxn08656_c0)
   Glycolate + Menaquinone 8 → Glyoxalate + Menaquinol 8  (cytosol)
   Genes: ALIDE2_RS02275 and ALIDE2_RS01150 and ALIDE2_RS01140

4. Glycolate oxidase (rxn08657_c0)
   Glycolate + 2-Demethylmenaquinone 8 → Glyoxalate + 2-Demethylmenaquinol 8  (cytosol)
   Genes: ALIDE2_RS02275 and ALIDE2_RS01150 and ALIDE2_RS01140

Genes: ALIDE2_RS22985, ALIDE2_RS22980, ALIDE2_RS02275, ALIDE2_RS01150, ALIDE2_RS01140